2702.101 (emmamglass/Gardnerella_Pangenome): Starch and sucrose metabolism
Organism: Gardnerella vaginalis
13 reactions and 15 genes.
The model file names no subsystems; reactions are grouped by the subsystem or pathway that their identifiers have in BiGG, VMH, KEGG or MetaCyc, so a group may be only a fragment of its pathway.
Identifiers like psn:Pedsa_0519 are KEGG genes, often of other species, which seem to stand in for this genome's matching genes.

1. maltose glucohydrolase (rxn32595_c), EC 3.2.1.20
   Maltose + H2O <=> 2 ALPHA-D-GLUCOSE  (cytosol)
   Genes: psn:Pedsa_0519

2. R06088 (rxn28256_c), EC 3.2.1.20, 3.2.1.26, 3.2.1.48
   H2O + Sucrose <=> FRUCTOSE + ALPHA-D-GLUCOSE  (cytosol)
   Genes: psn:Pedsa_0519

3. Isomaltose 6-alpha-D-glucanohydrolase (rxn15233_c), EC 3.2.1.10
   Brachiose + H2O <=> beta-D-Glucose + ALPHA-D-GLUCOSE  (cytosol)
   Genes: gva:HMPREF0424_1332

4. Cellobiose Glucohydrolase (rxn33580_c), EC 3.2.1.21
   CELB + H2O <=> 2 beta-D-Glucose  (cytosol)
   Genes: now:GBF35_11770

5. Hexokinase (rxn38344_c), EC 2.7.1.1, 2.7.1.4
   ATP + FRUCTOSE <=> ADP + H+ + 6-O-phosphonato-beta-D-fructofuranose  (cytosol)
   Genes: gvh:HMPREF9231_0350

6. Glycoside Hydrolase Family 77 Protein, Located In Cytosol (rxn34307_c), EC 2.4.1.25
   Maltose <=> D-Glucose + Amylose  (cytosol)
   Genes: gvg:HMPREF0421_21288 or gva:HMPREF0424_1299

7. D-Glucoside glucohydrolase (rxn06403_c), EC 3.2.1.21
   D-Glucoside + H2O <=> ROH + D-Glucose  (cytosol)
   Genes: now:GBF35_11770

8. 1,4-alpha-D-Glucan:orthophosphate alpha-D-glucosyltransferase (rxn31426_c), EC 2.4.1.1
   Amylose + Glucose-1-phosphate <=> Starch + Phosphate  (cytosol)
   Genes: gvg:HMPREF0421_21288 or gva:HMPREF0424_0023 or gvg:HMPREF0421_21227 or gva:HMPREF0424_1299 or gva:HMPREF0424_1298 or gva:HMPREF0424_0610 or gvh:HMPREF9231_0306

9. R09995 (rxn16841_c)
   H2O + Starch <=> TRHL  (cytosol)
   Genes: gvg:HMPREF0421_20568

10. Maltose alpha-D-glucosylmutase (rxn15226_c), EC 5.4.99.16
   Maltose <=> TRHL  (cytosol)
   Genes: gvg:HMPREF0421_20243

11. beta-D-Glucose 1-phosphate 1,6-phosphomutase (rxn01967_c), EC 5.4.2.6
   beta-D-Glucose 1-phosphate <=> beta-D-Glucose 6-phosphate  (cytosol)
   Genes: mhz:Metho_1765

12. D-xylose xylohydrolase (rxn15194_c), EC 3.2.1.37
   H2O => beta-D-Xylose  (cytosol)
   Genes: hol:HORIV_58920

13. 1,4-alpha-D-glucan glucohydrolase (rxn37973_c), EC 3.2.1.21, 3.2.1.3
   H2O => beta-D-Glucose  (cytosol)
   Genes: now:GBF35_11770